One subsystem of bin1 (pavan-kumar-s/community_modelling), a genome-scale metabolic model of an organism or community that the file does not name: 3 reactions and 2 genes.

1. ATP:L-homoserine O-phosphotransferase, EC 2.7.1.39
   ATP + L-Homoserine → H+ + ADP + O-Phospho-L-homoserine  (cytosol)
   Genes: NODE_5_125135_126061

2. O-phospho-L-homoserine phosphate-lyase (adding water;L-threonine-forming), EC 4.2.3.1
   H2O + O-Phospho-L-homoserine ⇌ Phosphate + L-Threonine  (cytosol)
   Genes: NODE_5_126068_127342

3. O-Phospho-4-hydroxy-L-threonine phospho-lyase (adding water), EC 4.2.3.1
   H2O + 4-(Phosphonooxy)-threonine ⇌ Phosphate + 4-Hydroxy-L-threonine  (cytosol)
   Genes: NODE_5_126068_127342

Subsystem: L-threonine biosynthesis